Lactobacillus_delbrueckii_subsp_bulgaricus_ATCC_BAA_365 (opencobra/cobratoolbox), a genome-scale metabolic model of Lactobacillus delbrueckii: subsystems with one or two reactions

Benzoate degradation
- 2-Hydroxymuconate ⇌ 4-Oxalocrotonate in the cytosol. 4-oxalocrotonate tautomerase, encoded by 321956.5.peg.37.

Tropane, piperidine and pyridine alkaloid biosynthesis
- L-allysine → H2O + H+ + 1-piperideine-6-carboxylate in the cytosol. 2-Aminoadipate 6-semialdehyde (EC 1.2.1.31, 1.4.1.18), no gene assigned.

Pentose and glucuronate interconversions
- L-arabinitol + NADP+ ⇌ L-arabinose + H+ + NADPH in the cytosol. L-arabinitol:NADP oxidoreductase, encoded by 321956.5.peg.68.
- L-Ribulose 5-phosphate ⇌ L-Xylulose 5-phosphate in the cytosol. L-ribulose-5-phosphate 3-epimerase, encoded by 321956.5.peg.417.

Tryptophan metabolism
- 2 Acetyl-CoA ⇌ Acetoacetyl-CoA + CoA in the cytosol. Acetyl Coenzyme A C-Acetyltransferase (EC 2.3.1.9), encoded by 321956.5.peg.714 or 321956.5.peg.714.

Glutathione metabolism
- L-cysteinylglycine + H2O → L-cysteine + Glycine in the cytosol. Alanyl Aminopeptidase (Cys-Gly) (EC 3.4.11.1, 3.4.11.2, 3.4.11.23), encoded by 321956.5.peg.1150 or 321956.5.peg.440.

Biotin metabolism
- Biotinyl-5-AMP + Diphosphate → ATP + Biotin + H+ in the cytosol. biotin-[acetyl-CoA-carboxylase] ligase, irreversible, encoded by 321956.5.peg.739.
- Holocarboxylase (biotin covalent bound to Lys residue of apoC) + ATP + Bicarbonate → ADP + Carboxybiotin-carboxyl-carrier protein + H+ + phosphate in the cytosol. biotin-carboxyl-carrier-protein:carbon-dioxide ligase (ADP-forming), encoded by 321956.5.peg.733 and 321956.5.peg.735 and 321956.5.peg.739.

Nitrogen metabolism
- Carbamate + 2 H+ ⇌ CO2 + Ammonium in the cytosol. carbamate hydro-lyase, no gene assigned.

Bile acid metabolism
- cholesterol + H+ + NADH ⇌ Coprostanol + NAD+ in the cytosol. Cholesterol to coprotanol reduction, cytoplasmic, no gene assigned.
- cholesterol [extracellular space] + H+ [cytosol] + NADH [cytosol] ⇌ Coprostanol [extracellular space] + NAD+ [cytosol]. Cholesterol to coprostanol reduction, extracellular, no gene assigned.

Arginine and proline metabolism
- 2-Oxoglutarate + erythro-4-hydroxy-L-glutamate(1-) → 4-hydroxy-2-oxoglutarate(2-) + L-glutamate(1-) in the cytosol. L-Erythro-4-Hydroxyglutamate:2-Oxoglutarate Aminotransferase (EC 2.6.1.23), encoded by 321956.5.peg.950.
- 5-Methylthioadenosine + H2O → 5-Methylthio-D-ribose + Adenine in the cytosol. methylthioadenosine nucleosidase (EC 3.2.2.16, 3.2.2.9), encoded by 321956.5.peg.615.

Nucleotide sugar metabolism
- dTTP + D-Glucose 1-phosphate + H+ → dTDP-glucose(2-) + Diphosphate in the cytosol. Glucose-1-Phosphate Thymidylyltransferase (EC 2.7.7.24), encoded by 321956.5.peg.1362.
- dTDP-glucose(2-) → dTDP-4-dehydro-6-deoxy-alpha-D-glucose(2-) + H2O in the cytosol. DTDPglucose 4, 6-Dehydratase (EC 4.2.1.46), encoded by 321956.5.peg.1548.

Urea cycle
- L-Glutamate 5-semialdehyde → 1-Pyrroline-5-carboxylate + H2O + H+ in the cytosol. L-Glutamate 5-Semialdehyde Dehydratase (Spontaneous), no gene assigned.
- H+ + Ornithine → CO2 + Putrescine in the cytosol. Ornithine Decarboxylase (EC 4.1.1.17), encoded by 321956.5.peg.1414 or 321956.5.peg.433.

O-Glycan degradation
- F1alpha + H2O → Core 6 + D-Galactose in the extracellular space. Beta-galactosidase, mucin-type O-glycans, extracellular, encoded by 321956.7.peg.1085.
- T antigen (core 1) + H2O → Tn antigen + D-Galactose in the extracellular space. Beta-galactosidase, mucin-type O-glycans, extracellular, encoded by 321956.7.peg.1085.

Glutamate metabolism
- D-Glutamate ⇌ L-glutamate(1-) in the cytosol. glutamate racemase (EC 5.1.1.3), encoded by 321956.5.peg.397.
- ATP + L-glutamate(1-) + Ammonium → ADP + L-glutamine + H+ + phosphate in the cytosol. Glutamine Synthetase (EC 6.3.1.2), encoded by 321956.5.peg.1188.

tRNA Charging
- ATP + L-glutamate(1-) + tRNA (Glu) → AMP + L-Glutamyl-tRNA(Glu) + Diphosphate in the cytosol. Glutamyl-tRNA synthetase (EC 6.1.1, 6.1.1.17, 6.1.1.24), encoded by 321956.5.peg.1353.

Tetrahydrobiopterin metabolism
- GTP + H2O → 7,8-dihydroneopterin 3-triphosphate(4-) + Formate + H+ in the cytosol. GTP Cyclohydrolase I (EC 3.5.4.16), encoded by 321956.5.peg.189.

Miscellaneous
- CO2 + H2O ⇌ H+ + Bicarbonate in the cytosol. Carboxylic Acid Dissociation, encoded by 321956.5.peg.375.

Glyoxylate and dicarboxylate metabolism
- 2-phosphonatoglycolate(3-) + H2O → glycolate + phosphate in the cytosol. Phosphoglycolate Phosphatase (EC 3.1.3.18), encoded by 321956.5.peg.926.

Oxidative phosphorylation
- H2O + Diphosphate → H+ + 2 phosphate in the cytosol. Inorganic Diphosphatase (EC 3.6.1.1), encoded by 321956.5.peg.783.

Propanoate metabolism
- phosphate + Propanoyl-CoA → CoA + Propanoyl phosphate in the cytosol. Phosphate acetyltransferase (EC 2.3.1.222, 2.3.1.8), encoded by 321956.5.peg.510.
- ADP + Propanoyl phosphate ⇌ ATP + propionate in the cytosol. Propionate kinase (EC 2.7.2.15), encoded by 321956.5.peg.552.

Others
- 5-Hydroxyisourate + H2O ⇌ (R)-Allantoin + CO2 in the cytosol. RE3351C, no gene assigned.
- H2O + Peptide-L-methionine + Oxidized thioredoxin ⇌ Peptide-L-methionine (R)-S-oxide + Reduced thioredoxin in the cytosol. Peptide-methionine thioredoxin-disulfide S-oxidoreductase, encoded by 321956.5.peg.1544.

ROS detoxification
- Hydrogen peroxide + Reduced thioredoxin → 2 H2O + Oxidized thioredoxin in the cytosol. hydrogen peroxide reductase (thioredoxin) (EC 1.11.1.15, 1.11.1.16), encoded by 321956.5.peg.1278.

Thiamine metabolism
- ATP + L-cysteine + 1-deoxy-D-xylulose 5-phosphate + L-tyrosine → 4-Hydroxy-benzyl alcohol + 4-Methyl-5-(2-phosphoethyl)-thiazole + L-alanine + AMP + CO2 + H2O + H+ + Diphosphate in the cytosol. thiazole phosphate synthesis, encoded by (321956.5.peg.1449 and 321956.5.peg.587) or (321956.5.peg.586 and 321956.5.peg.587) or (321956.5.peg.587 and 321956.5.peg.616).
- ATP + Thiamin → AMP + H+ + Thiamine diphosphate in the cytosol. Thiamin Pyrophosphokinase (Ec 2.7.6.2), encoded by 321956.5.peg.1131.

Sulfur metabolism
- H+ + NADPH + Oxidized thioredoxin ⇌ NADP+ + Reduced thioredoxin in the cytosol. Thioredoxin reductase (EC 1.8.1.9), encoded by 321956.5.peg.1263 or 321956.5.peg.490.

Tyrosine metabolism
- 2-Oxoglutarate + L-tyrosine ⇌ 3-(4-hydroxyphenyl)pyruvate + L-glutamate(1-) in the cytosol. Tyrosine Transaminase (EC 2.6.1.1, 2.6.1.5, 2.6.1.57), encoded by 321956.5.peg.350.

Unassigned
- ATP + D-glycerate → 3-Phospho-D-glycerate + ADP + H+ in the cytosol. ATP:(R)-Glycerate 3-Phosphotransferase Ec:2.7.1.31, encoded by 321956.5.peg.822.